Aminosugar metabolism in Escherichia coli DEC2A
Subsystem of AGORA2 Escherichia coli DEC2A, a genome-scale metabolic model of Escherichia coli DEC2A, version 2.01. It holds 18 reactions and 29 genes.

reaction | equation | compartment | EC | gene rule | PMID
N-Acetylneuraminate lyase | N-acetylneuraminate => N-acetyl-D-mannosamine + Pyruvate | cytosol | 4.1.3.3 | (BD68_RS05625 or WP_000224714.1) or (WP_000224714.1 or BD68_RS05625) | -
N-Acetyl-D-Mannosamine Kinase | N-acetyl-D-mannosamine + ATP => N-acetyl-D-mannosamine 6-phosphate(2-) + ADP + proton | cytosol | 2.7.1.60 | WP_000209053.1 or BD68_RS05640 | -
N-acetylmannosamine 6-phosphate epimerase | N-acetyl-D-mannosamine 6-phosphate(2-) <=> N-acetyl-D-glucosamine 6-phosphate(2-) | cytosol | 5.1.3.9 | BD68_RS05635 | -
Phosphoacetylglucosamine Mutase | N-acetyl-D-glucosamine 6-phosphate(2-) <=> N-Acetyl-D-glucosamine 1-phosphate | cytosol | 5.4.2.3 | BD68_RS21450 or WP_000090650.1 or WP_000816471.1 | -
UDP-N-Acetylglucosamine Diphosphorylase | N-Acetyl-D-glucosamine 1-phosphate + proton + UTP => Diphosphate + UDP-N-acetyl-alpha-D-glucosamine(2-) | cytosol | 2.7.7.23 | 868138.3.4406_5_4.peg | -
UDP-N-acetylglucosamine 2-epimerase | UDP-N-acetyl-alpha-D-glucosamine(2-) <=> UDP-N-acetyl-D-mannosamine | cytosol | 5.1.3.14 | BD68_RS02790 | -
UDP-N-acetyl-D-mannosamine oxidoreductase | Water + 2 Nicotinamide adenine dinucleotide + UDP-N-acetyl-D-mannosamine => 3 proton + 2 Nicotinamide adenine dinucleotide - reduced + UDP-N-acetyl-D-mannosaminouronate | cytosol | 1.1.1.336 | WP_000006612.1 or BD68_RS02785 | -
UDP-N-acetyl-D-glucosamine 2-epimerase (Hydrolysis) | Water + UDP-N-acetyl-alpha-D-glucosamine(2-) <=> N-acetyl-D-mannosamine + proton + UDP | cytosol | 3.2.1.183, 5.1.3.14, 5.1.3.7 | BD68_RS02790 | -
N-Acetyl-D-mannosamine 6-phosphate hydrolase | N-acetyl-D-mannosamine + hydrogenphosphate <=> N-acetyl-D-mannosamine 6-phosphate(2-) + Water | cytosol | - | WP_001298457.1 | -
UDP-N-Acetylglucosamine 4-Epimerase | UDP-N-acetyl-alpha-D-glucosamine(2-) <=> UDP-N-acetyl-D-galactosamine(2-) | cytosol | 5.1.3.7 | BD68_RS17770 or (BD68_RS11350 or BD68_RS17770) | -
UDP-N-acetylglucosamine acyltransferase | (R)-3-Hydroxytetradecanoyl-[acyl-carrier protein] + UDP-N-acetyl-alpha-D-glucosamine(2-) <=> acyl carrier protein + UDP-3-O-(3-hydroxytetradecanoyl)-N-acetylglucosamine | cytosol | 2.3.1.129 | WP_000565966.1 or BD68_RS20475 | -
UDP-N-acetylglucosamine 1-carboxyvinyltransferase (EC 2.5.1.7) | Phosphoenolpyruvate + UDP-N-acetyl-alpha-D-glucosamine(2-) <=> hydrogenphosphate + UDP-N-acetyl-3-O-(1-carboxyvinyl)-D-glucosamine | cytosol | 2.5.1.7 | WP_000357259.1 or BD68_RS05770 | -
N-Acetylglucosamine-6-Phosphate Deacetylase | N-acetyl-D-glucosamine 6-phosphate(2-) + Water => Acetate + D-Glucosamine 6-phosphate | cytosol | 3.5.1.25 | WP_001339975.1 or WP_000271154.1 or BD68_RS18170 | -
Glucosamine-6-Phosphate Deaminase | D-Glucosamine 6-phosphate + Water => D-Fructose 6-phosphate + Ammonium | cytosol | 3.5.99.6 | BD68_RS18165 or WP_000766886.1 or WP_001237072.1 | -
Glutamine-Fructose-6-Phosphate Transaminase | D-Fructose 6-phosphate + L-glutamine => D-Glucosamine 6-phosphate + L-glutamate | cytosol | 2.6.1.16 | 868138.3.4405.peg | -
Hexosaminidase | N,N-diacetylchitobiose + Water <=> 2 N-acetyl-D-glucosamine | cytosol | 3.2.1.52 | WP_000529298.1 | -
UDPglucosamine 4-epimerase | UDP-glucosamine <=> UDP-galactosamine | cytosol | - | BD68_RS11350 or BD68_RS17770 | -
Hexokinase (D-Glucosamine:ATP) | ATP + D-Glucosamine => ADP + D-Glucosamine 6-phosphate + proton | cytosol | 2.7.1.1, 2.7.1.8 | WP_001207098.1 or BD68_RS10645 | -

Genes: BD68_RS21450, WP_000090650.1, WP_000816471.1, BD68_RS05625, WP_000224714.1, WP_001339975.1, WP_000271154.1, BD68_RS18170, WP_000529298.1, BD68_RS05635, WP_000209053.1, BD68_RS05640, WP_001298457.1, BD68_RS11350, BD68_RS17770, BD68_RS18165, WP_000766886.1, WP_001237072.1, 868138.3.4405.peg, WP_001207098.1, BD68_RS10645, WP_000006612.1, BD68_RS02785, BD68_RS02790, WP_000565966.1, BD68_RS20475, WP_000357259.1, BD68_RS05770, 868138.3.4406_5_4.peg